Organism: Drosophila melanogaster
Category: Metabolic

Description:
A triglyceride (TG, triacylglycerol, TAG, or triacylglyceride) is an ester derived from glycerol and three fatty acids. Triglycerides are the main constituents of body fat in humans and other animals, as well as vegetable fat (Wikipedia). De novo biosynthesis of triglycerides is also known as the phosphatidic acid pathway. All membrane-localized enzymes are coloured dark green in the image. First, dihydroxyacetone phosphate (or glycerone phosphate) from glycolysis is used by the cytoplasmic enzyme glycerol-3-phosphate dehydrogenase [NAD(+)] to synthesize sn-glycerol 3-phosphate. Second, the mitochondrial outer membrane enzyme glycerol-3-phosphate acyltransferase esterifies an acyl-group to the sn-1 position of sn-glycerol 3-phosphate to form 1-acyl-sn-glycerol 3-phosphate (lysophosphatidic acid or LPA). The next three steps are localized to the endoplasmic reticulum membrane. The enzyme 1-acyl-sn-glycerol-3-phosphate acyltransferase converts LPA into phosphatidic acid (1,2-diacyl-sn-glycerol 3-phosphate) by esterifying an acyl-group to the sn-2 position of the glycerol backbone. Next, phosphatidate phosphatase catalyzes the conversion of phosphatidic acid into diacylglycerol. Last, the enzyme diacylglycerol O-acyltransferase synthesizes triacylglycerol from diacylglycerol and a fatty acyl-CoA.

Proteins:
Putative phosphatidate phosphatase (wun, Q9V576); BcDNA.GH07066 (mino, Q9Y137); O-acyltransferase (CG8112, Q8MYW9); 1-acyl-sn-glycerol-3-phosphate acyltransferase (Agpat1, Q9VYJ4); Glycerol-3-phosphate dehydrogenase [NAD(+)], cytoplasmic (Gpdh, Q9VML0)

Metabolites:
Arachidonyl-CoA; Coenzyme A; DG(14:0/18:1(11Z)/0:0); Dihydroxyacetone phosphate; Glycerol 3-phosphate; Hydrogen Ion; LPA(14:0/0:0); NAD; NADH; PA(14:0/18:1(11Z)); Phosphate; TG(14:0/18:1(11Z)/20:4(5Z,8Z,11Z,14Z)); Tetradecanoyl-CoA; Water; cis-Vaccenoyl-CoA

Steps:
1. NADH + Dihydroxyacetone phosphate + Hydrogen Ion => NAD + Glycerol 3-phosphate; enzyme: Glycerol-3-phosphate dehydrogenase [NAD(+)], cytoplasmic (Gpdh)
2. Tetradecanoyl-CoA + Glycerol 3-phosphate => Coenzyme A + LPA(14:0/0:0); enzyme: BcDNA.GH07066 (mino)
3. Transport: LPA(14:0/0:0) [Mitochondrial Outer Membrane] => LPA(14:0/0:0) [Endoplasmic Reticulum Membrane]
4. LPA(14:0/0:0) + cis-Vaccenoyl-CoA => Coenzyme A + PA(14:0/18:1(11Z)); enzyme: 1-acyl-sn-glycerol-3-phosphate acyltransferase (Agpat1)
5. Water + PA(14:0/18:1(11Z)) => DG(14:0/18:1(11Z)/0:0) + Phosphate; enzyme: Phosphatidate phosphatase (wun)
6. DG(14:0/18:1(11Z)/0:0) + Arachidonyl-CoA => Coenzyme A + TG(14:0/18:1(11Z)/20:4(5Z,8Z,11Z,14Z)); enzyme: O-acyltransferase (CG8112)

Linked pathways:
Glycolysis via Dihydroxyacetone phosphate

Pathway: De Novo Triacylglycerol Biosynthesis TG(14:0/18:1(11Z)/20:4(5Z,8Z,11Z,14Z)) (SMP0095781, PW096804)